Path2Models BMID000000141760: Sulfur metabolism
Organism: Escherichia coli (strain ATCC 8739 / DSM 1576 / Crooks)
16 reactions and 27 genes.
The model assigns no subsystems; reactions are grouped by the KEGG pathway of their KEGG reaction, so a group may be only a fragment of its pathway. Arrows are two-way because the pipeline did not curate directions.

- acetate + L-cysteine zwitterion <=> O-acetyl-L-serine zwitterion + hydrogen sulfide in the intracellular. O3-acetyl-L-serine:hydrogen-sulfide 2-amino-2-carboxyethyltransferase (EC 2.5.1.47, 2.5.1.49, 2.5.1.65, 4.2.99.8), encoded by EcolC_1258 or EcolC_1264 or MetaCyc_GI3G_1289_MONOMER or MetaCyc_GI3G_1295_MONOMER.
- CoA + O-acetyl-L-serine zwitterion <=> acetyl-CoA(4-) + L-serine in the intracellular. acetyl-CoA:L-serine O-acetyltransferase (EC 2.3.1.30), encoded by EcolC_0101 or MetaCyc_GI3G_102_MONOMER.
- O-succinyl-L-homoserinate(1-) + hydrogen sulfide <=> homocysteine zwitterion + succinate(2-) in the intracellular. O4-succinyl-L-homoserine:hydrogen sulfide S-(3-amino-3-carboxypropyl)transferase (EC 2.5.1.-, 2.5.1.48, 4.2.99.9), encoded by EcolC_4076.
- CO(2) + ammonioacetaldehyde + succinate(2-) + HSO(3)(-) <=> 2-oxoglutarate + taurine + dioxygen in the intracellular. Taurine, 2-oxoglutarate:O2 oxidoreductase (sulfite-forming) (EC 1.14.11.17), encoded by EcolC_3260 or MetaCyc_GI3G_3332_MONOMER.
- 2 H(+) + H2O + aldehyde + flavin mononucleotide + HSO(3)(-) <=> FMNH2 + dioxygen + an alkanesulfonate in the intracellular. alkanesulfonate, reduced-FMN:oxygen oxidoreductase (EC 1.14.14.5), encoded by MetaCyc_GI3G_2716_MONOMER.
- 3 H2O + 3 NADP(+) + hydrogen sulfide <=> 3 H(+) + 3 NADPH + HSO(3)(-) in the intracellular. hydrogen-sulfide:NADP+ oxidoreductase (EC 1.8.1.2, 1.8.2.2), encoded by EcolC_0948 or EcolC_0949 or MetaCyc_GI3G_969_MONOMER or MetaCyc_GI3G_970_MONOMER.
- H(+) + thioredoxin disulfide + adenosine 3',5'-bisphosphate + HSO(3)(-) <=> thioredoxin + 3'-phosphoadenosine-5'-phosphosulfate in the intracellular. adenosine 3',5'-bisphosphate,sulfite:oxidized-thioredoxin oxidoreductase (3'-phosphoadenosine-5'-phosphosulfate -forming) (EC 1.8.4.8), encoded by EcolC_0950 or MetaCyc_GI3G_969_MONOMER or MetaCyc_GI3G_971_MONOMER or MetaCyc_GI3G_3111_MONOMER.
- H(+) + 3'-phosphoadenosine-5'-phosphosulfate + ADP <=> adenosine 5'-phosphosulfate + ATP in the intracellular. ATP:adenylylsulfate 3'-phosphotransferase (EC 2.7.1.25), encoded by EcolC_0962 or EcolC_3792 or MetaCyc_GI3G_983_MONOMER.
- H(+) + ATP + sulfate <=> diphosphate(3-) + adenosine 5'-phosphosulfate in the intracellular. ATP:sulfate adenylyltransferase (EC 2.7.7.4), encoded by EcolC_0960 or EcolC_0961 or MetaCyc_GI3G_981_MONOMER or MetaCyc_GI3G_982_MONOMER.
- H2O + 3'-phosphoadenosine-5'-phosphosulfate <=> adenosine 5'-phosphosulfate + phosphate in the intracellular. 3'-Phospho-5'-adenylyl sulfate 3'-phosphohydrolase (EC 3.1.3.7), encoded by EcolC_3792 or EcolC_0962.
- H(+) + sulfate + ADP <=> adenosine 5'-phosphosulfate + phosphate in the intracellular. ADP:sulfate adenylyltransferase (EC 2.7.7.5), encoded by EcolC_0960 or EcolC_0961.
- H2O + adenosine 5'-phosphosulfate <=> 2 H(+) + AMP + sulfate in the intracellular. Adenylylsulfate sulfohydrolase (EC 3.6.2.1), encoded by EcolC_0960 or EcolC_0961.
- 8 H(+) + 3 reduced ferredoxin + HSO(3)(-) <=> 3 oxidized ferredoxin + 3 H2O + hydrogen sulfide in the intracellular. Hydrogen-sulfide:ferredoxin oxidoreductase (EC 1.8.7.1), encoded by EcolC_0948 or EcolC_0949 or MetaCyc_GI3G_969_MONOMER.
- 3 H2O + hydrogen sulfide + an oxidized electron acceptor <=> 6 H(+) + AH2 + HSO(3)(-) in the intracellular. hydrogen-sulfide:acceptor oxidoreductase (EC 1.8.99.1), encoded by EcolC_0948 or EcolC_0949 or MetaCyc_GI3G_969_MONOMER.
- H(+) + hydrogen cyanide + trioxidosulfanidosulfate(1-) <=> H(+) + isothiocyanic acid + HSO(3)(-) in the intracellular. thiosulfate:cyanide sulfurtranserase (EC 2.8.1.1), encoded by MetaCyc_GI3G_291_MONOMER or MetaCyc_GI3G_2363_MONOMER.
- CoA + O-succinyl-L-homoserinate(1-) <=> L-homoserine zwitterion + succinyl-CoA(5-) in the intracellular. Succinyl-CoA:L-homoserine O-succinyltransferase (EC 2.3.1.46), encoded by EcolC_4017.